One subsystem of Generated by homology with MetaCyc database (JunGeng/Microbiota-D3), a genome-scale metabolic model of an organism or community that the file does not name: 4 reactions and 7 genes.

1. 1-deoxy-D-xylulose-5-phosphate synthase;1-deoxy-D-xylulose 5-phosphate synthase;1-deoxyxylulose-5-phosphate synthase, EC 2.2.1.7
   D-glyceraldehyde 3-phosphate + H+ + pyruvate → CO2 + 1-deoxy-D-xylulose 5-phosphate  (system)
   Genes: WP_004605981.1 or WP_004606406.1 or WP_004607178.1 or WP_130574647.1

2. thiazole synthase;1-deoxy-D-xylulose 5-phosphate:thiol sulfurtransferase, EC 2.8.1.10
   2-iminoacetate + 1-deoxy-D-xylulose 5-phosphate + C-terminal Gly-NH-CH(2)-C(O)SH residue → 2-[(2R,5Z)-2-carboxy-4-methylthiazol-5(2H)-ylidene]ethyl phosphate + C-terminal Gly-Gly residue + 2 H2O  (system)
   Genes: WP_004605006.1
   Evidence: PMID 14567704

3. cysteine desulfurase;L-cysteine:[protein cysteine] sulfurtransferase
   L-cysteine + -Cys- → L-alanine + C15812  (system)
   Genes: WP_004604743.1 or WP_004606764.1

4. cysteine desulfurtrase
   Adenylated-ThiS-Proteins + A(H2) + C15812 → AMP + an oxidized electron carrier + -Cys- + 2 H+ + C-terminal Gly-NH-CH(2)-C(O)SH residue  (system)
   Genes: WP_004604743.1

Subsystem: thiazole biosynthesis II (aerobic bacteria)